# Acarbose and validamycin biosynthesis - Bacillus sp. BS34A
KEGG pathway bacl00525
Organism: Bacillus sp. BS34A (Prokaryotes > Bacteria > Bacilli > Bacillus)
Derived from the reference map by orthology, which does not show that the pathway is active here.
Class: Metabolism > Biosynthesis of other secondary metabolites

Reactions:
D-Glucose 1-phosphate => dTDP-glucose. dTTP + D-Glucose 1-phosphate <=> Diphosphate + dTDP-glucose (R02328, EC 2.7.7.24). Catalysed by glucose-1-phosphate thymidylyltransferase: spsI (BS34A_41020).
dTDP-glucose => dTDP-4-oxo-6-deoxy-D-glucose. dTDP-glucose <=> dTDP-4-oxo-6-deoxy-D-glucose + H2O (R06513, EC 4.2.1.46). Catalysed by dTDP-glucose 4,6-dehydratase: spsJ (BS34A_41010).

Compounds on the reference map, across all species:
D-Glucose 1-phosphate; dTDP-glucose; dTDP-4-amino-4,6-dideoxy-D-glucose; Acarbose; dTDP-4-oxo-6-deoxy-D-glucose; Validamycin A; 2-epi-5-epi-Valiolone; 2-epi-5-epi-Valiolone 7-phosphate; 5-epi-Valiolone 7-phosphate; 5-epi-Valiolone; 2-Keto-5-epi-valiolone; Valienone; Valienone 7-phosphate; Salbostatin; Cetoniacytone A; Validoxylamine A; alpha-D-Sedoheptulopyranose 7-phosphate; Acarbose 7IV-phosphate; 5-epi-Valiolol 7-phosphate; 1-epi-Valienol 7-phosphate; 1,7-Diphospho-1-epi-valienol; NDP-1-epi-valienol 7-phosphate; dTDP-acarviose-7-phosphate; 1-epi-Valienol 1-phosphate; NDP-1-epi-valienol; Salbostatin 6'-phosphate; Validamine 7-phosphate; Validone 7-phosphate; Validoxylamine A 7'-phosphate; 2-Amino-5-epi-valiolone; 2-Aminovalienone; Cetoniacytone B; Validamycin B; Valienol 1-phosphate; GDP-valienol; Valienol 7-phosphate

Related pathways:
Pentose phosphate pathway; Amino sugar and nucleotide sugar metabolism
